GCA_000011065.1 (dienerlab/2026_strain_course): L-homocysteine biosynthesis
Organism: an organism or community that the file does not name
4 reactions and 5 genes.

- Acetyl-CoA + L-Homoserine -> CoA + O-Acetyl-L-homoserine in the cytosol. Acetyl-CoA:L-homoserine O-acetyltransferase (EC 2.3.1.31), encoded by AE015928_1_2472.
- MTTL + O-Acetyl-L-homoserine -> H+ + L-Methionine + Acetate in the cytosol. O-acetyl-L-homoserine:methanethiol 3-amino-3-carboxypropyltransferase (EC 2.5.1.49), encoded by AE015928_1_1971 or AE015928_1_2446.
- O-Acetyl-L-homoserine + H2S -> Homocysteine + Acetate in the cytosol. O-acetyl-L-homoserine:hydrogen sulfide S-(3-amino-3-carboxypropyl)transferase (EC 2.5.1.49), encoded by AE015928_1_1971 or AE015928_1_2446.
- O-Acetyl-L-serine + H2S2O3 + trdrd -> H+ + Acetate + L-Cysteine + Sulfite + trdox in the cytosol. O3-acetyl-L-serine:thiosulfate 2-amino-2-carboxyethyltransferase (reducing, L-cysteine-forming) (EC 2.5.1.49), encoded by AE015928_1_1901 or AE015928_1_1971 or AE015928_1_2446 or AE015928_1_3151.

Genes: AE015928_1_1971, AE015928_1_2446, AE015928_1_2472, AE015928_1_1901, AE015928_1_3151